A KEGG organism pathway
Organism: Sphingobacterium siyangense (Prokaryotes > Bacteria > Bacteroidota > Sphingobacterium)
Genes are placed on KEGG's reference pathway by orthology. The organism may not use every step.

Reaction sequence 1:
1) L-Glutamate => L-Glutamyl-tRNA(Glu). tRNA(Glu) + L-Glutamate + ATP <=> L-Glutamyl-tRNA(Glu) + Diphosphate + AMP (R05578, EC 6.1.1.17). Catalysed by glutamyl-tRNA synthetase: JVX97_04710.
2) L-Glutamyl-tRNA(Glu) => (S)-4-Amino-5-oxopentanoate. L-Glutamyl-tRNA(Glu) + NADPH + H+ <=> (S)-4-Amino-5-oxopentanoate + tRNA(Glu) + NADP+ (R04109, EC 1.2.1.70). Catalysed by glutamyl-tRNA reductase: hemA (JVX97_00105).
3) (S)-4-Amino-5-oxopentanoate => 5-Aminolevulinate. 5-Aminolevulinate <=> (S)-4-Amino-5-oxopentanoate (R02272, EC 5.4.3.8). Catalysed by glutamate-1-semialdehyde 2,1-aminomutase: hemL (JVX97_00120), JVX97_02430, JVX97_22230.
4) 5-Aminolevulinate => Porphobilinogen. 2 5-Aminolevulinate <=> Porphobilinogen + 2 H2O (R00036, EC 4.2.1.24). Catalysed by porphobilinogen synthase: hemB (JVX97_00115).
5) Porphobilinogen => Hydroxymethylbilane. 4 Porphobilinogen + H2O <=> Hydroxymethylbilane + 4 Ammonia (R00084, EC 2.5.1.61). Catalysed by hydroxymethylbilane synthase: hemC (JVX97_00110).
6) Hydroxymethylbilane => Uroporphyrinogen III. Hydroxymethylbilane <=> Uroporphyrinogen III + H2O (R03165, EC 4.2.1.75). Catalysed by uroporphyrinogen-III synthase: JVX97_04795.
7) Uroporphyrinogen III => Coproporphyrinogen III. Uroporphyrinogen III <=> Coproporphyrinogen III + 4 CO2 (R03197, EC 4.1.1.37). Catalysed by uroporphyrinogen decarboxylase: JVX97_06695.
8) Coproporphyrinogen III => Protoporphyrinogen IX. Coproporphyrinogen III + Oxygen <=> Protoporphyrinogen IX + 2 CO2 + 2 H2O (R03220, EC 1.3.3.3). Catalysed by coproporphyrinogen III oxidase: hemF (JVX97_19390). Alternatively: Coproporphyrinogen III + 2 S-Adenosyl-L-methionine <=> Protoporphyrinogen IX + 2 CO2 + 2 L-Methionine + 2 5'-Deoxyadenosine (R06895, EC 1.3.98.3). Catalysed by oxygen-independent coproporphyrinogen III oxidase: hemN (JVX97_23420).
9) Protoporphyrinogen IX => Protoporphyrin. Protoporphyrinogen IX + 3 Acceptor <=> Protoporphyrin + 3 Reduced acceptor (R12605, EC 1.3.99.-). Catalysed by protoporphyrinogen IX oxidase: JVX97_06700.
10) Protoporphyrin => Heme. Protoporphyrin + Fe2+ <=> Heme + 2 H+ (R00310, EC 4.98.1.1). Catalysed by protoporphyrin/coproporphyrin ferrochelatase: hemH (JVX97_04250).

Reaction sequence 2 (genes listed for only part of it):
1) GTP => Formamidopyrimidine nucleoside triphosphate. GTP + H2O <=> Formamidopyrimidine nucleoside triphosphate (R00428, EC 3.5.4.16). Catalysed by GTP cyclohydrolase IA: folE (JVX97_03230).
2) Formamidopyrimidine nucleoside triphosphate => 2,5-Diaminopyrimidine nucleoside triphosphate. Formamidopyrimidine nucleoside triphosphate + H2O <=> 2,5-Diaminopyrimidine nucleoside triphosphate + Formate (R05046, EC 3.5.4.16). Catalysed by GTP cyclohydrolase IA: folE.
3) 2,5-Diaminopyrimidine nucleoside triphosphate <=> 2,5-Diamino-6-(5'-triphosphoryl-3',4'-trihydroxy-2'-oxopentyl)-amino-4-oxopyrimidine (R05048, EC 3.5.4.16). Catalysed by GTP cyclohydrolase IA: folE.
4) 2,5-Diamino-6-(5'-triphosphoryl-3',4'-trihydroxy-2'-oxopentyl)-amino-4-oxopyrimidine => 7,8-Dihydroneopterin 3'-triphosphate. 7,8-Dihydroneopterin 3'-triphosphate + H2O <=> 2,5-Diamino-6-(5'-triphosphoryl-3',4'-trihydroxy-2'-oxopentyl)-amino-4-oxopyrimidine (R04639, EC 3.5.4.16). Catalysed by GTP cyclohydrolase IA: folE.
5) 7,8-Dihydroneopterin 3'-triphosphate => Dihydroneopterin phosphate. Reaction R04638. No gene is listed for this step.
6) Dihydroneopterin phosphate => 7,8-Dihydroneopterin. Reaction R04621. No gene is listed for this step.
  Alternative to steps 5-6: 7,8-Dihydroneopterin 3'-triphosphate => 7,8-Dihydroneopterin. 7,8-Dihydroneopterin 3'-triphosphate + 3 H2O <=> 7,8-Dihydroneopterin + 3 Orthophosphate (R04620, EC 3.1.3.1). Catalysed by alkaline phosphatase: JVX97_16960, JVX97_28295.
7) 7,8-Dihydroneopterin => 6-(Hydroxymethyl)-7,8-dihydropterin. 7,8-Dihydroneopterin <=> Glycolaldehyde + 6-(Hydroxymethyl)-7,8-dihydropterin (R03504, EC 4.1.2.25). Catalysed by 7,8-dihydroneopterin aldolase/epimerase/oxygenase: JVX97_07200.
8) 6-(Hydroxymethyl)-7,8-dihydropterin => 6-Hydroxymethyl-7,8-dihydropterin diphosphate. ATP + 6-(Hydroxymethyl)-7,8-dihydropterin <=> AMP + 6-Hydroxymethyl-7,8-dihydropterin diphosphate (R03503, EC 2.7.6.3). Catalysed by 2-amino-4-hydroxy-6-hydroxymethyldihydropteridine diphosphokinase: folK (JVX97_23270).
9) From the product of step 7: 6-(Hydroxymethyl)-7,8-dihydropterin => Dihydropteroate. 6-(Hydroxymethyl)-7,8-dihydropterin + 4-Aminobenzoate <=> Dihydropteroate + H2O (R03066, EC 2.5.1.15). Catalysed by dihydropteroate synthase: folP (JVX97_01285).
10) From the product of step 8: 6-Hydroxymethyl-7,8-dihydropterin diphosphate => Dihydropteroate. 6-Hydroxymethyl-7,8-dihydropterin diphosphate + 4-Aminobenzoate <=> Diphosphate + Dihydropteroate (R03067, EC 2.5.1.15). Catalysed by dihydropteroate synthase: folP.
11) Dihydropteroate => Dihydrofolate. ATP + Dihydropteroate + L-Glutamate <=> ADP + Orthophosphate + Dihydrofolate (R02237, EC 6.3.2.12, 6.3.2.17). Catalysed by dihydrofolate synthase / folylpolyglutamate synthase: JVX97_06330.
12) Dihydrofolate <=> Tetrahydrofolate. Tetrahydrofolate + NAD+ <=> Dihydrofolate + NADH + H+ (R00936, EC 1.5.1.3). Catalysed by dihydrofolate reductase: JVX97_26290. Alternatively: Tetrahydrofolate + NADP+ <=> Dihydrofolate + NADPH + H+ (R00939, EC 1.5.1.3). Catalysed by dihydrofolate reductase: JVX97_26290.

Reaction sequence 3:
1) L-Aspartate => Iminoaspartate. L-Aspartate + Oxygen <=> Iminoaspartate + Hydrogen peroxide (R00481, EC 1.4.3.16). Catalysed by L-aspartate oxidase: nadB (JVX97_03080).
2) Iminoaspartate => Quinolinate. Quinolinate + 2 H2O + Orthophosphate <=> Iminoaspartate + Glycerone phosphate (R04292, EC 2.5.1.72). Catalysed by quinolinate synthase: nadA (JVX97_03075).
3) Quinolinate => Nicotinate D-ribonucleotide. Nicotinate D-ribonucleotide + Diphosphate + CO2 <=> Quinolinate + 5-Phospho-alpha-D-ribose 1-diphosphate (R03348, EC 2.4.2.19). Catalysed by nicotinate-nucleotide pyrophosphorylase (carboxylating): nadC (JVX97_08585).
4) Nicotinate D-ribonucleotide => Deamino-NAD+. ATP + Nicotinate D-ribonucleotide <=> Diphosphate + Deamino-NAD+ (R03005, EC 2.7.7.18). Catalysed by nicotinate-nucleotide adenylyltransferase: JVX97_02985.
5) Deamino-NAD+ => NAD+. ATP + Deamino-NAD+ + Ammonia <=> AMP + Diphosphate + NAD+ (R00189, EC 6.3.1.5). Catalysed by NAD+ synthase: nadE (JVX97_22170). Alternatively: ATP + Deamino-NAD+ + L-Glutamine + H2O <=> AMP + Diphosphate + NAD+ + L-Glutamate (R00257, EC 6.3.5.1). Catalysed by NAD+ synthase (glutamine-hydrolysing): JVX97_05585.

Reaction sequence 4:
1) Chorismate => 3-[(1-Carboxyvinyl)oxy]benzoate. Chorismate <=> 3-[(1-Carboxyvinyl)oxy]benzoate + H2O (R10666, EC 4.2.1.151). Catalysed by chorismate dehydratase: JVX97_11775.
2) 3-[(1-Carboxyvinyl)oxy]benzoate => 6-Amino-6-deoxyfutalosine. S-Adenosyl-L-methionine + 3-[(1-Carboxyvinyl)oxy]benzoate + H2O <=> 6-Amino-6-deoxyfutalosine + L-Methionine + HCO3- (R10667, EC 2.5.1.120). Catalysed by aminodeoxyfutalosine synthase: mqnE (JVX97_11765).
3) 6-Amino-6-deoxyfutalosine => Futalosine. 6-Amino-6-deoxyfutalosine + H2O <=> Futalosine + Ammonia (R10695, EC 3.5.4.40). Catalysed by aminodeoxyfutalosine deaminase: JVX97_00940.
4) Futalosine => Dehypoxanthine futalosine. Futalosine + H2O <=> Dehypoxanthine futalosine + Hypoxanthine (R08587, EC 3.2.2.26). Catalysed by futalosine hydrolase: mqnB (JVX97_03220).
5) Dehypoxanthine futalosine => Cyclic dehypoxanthine futalosine. Dehypoxanthine futalosine + S-Adenosyl-L-methionine <=> Cyclic dehypoxanthine futalosine + 5'-Deoxyadenosine + L-Methionine (R08588, EC 1.21.98.1). Catalysed by cyclic dehypoxanthinyl futalosine synthase: mqnC (JVX97_07595).
6) Cyclic dehypoxanthine futalosine => 1,4-Dihydroxy-6-naphthoate. Cyclic dehypoxanthine futalosine <=> 1,4-Dihydroxy-6-naphthoate + Glycerone (R08589, EC 4.1.99.29). Catalysed by 5,8-dihydroxy-2-naphthoate synthase: JVX97_02945.

Reaction sequence 5:
1) UMP <=> UDP. ATP + UMP <=> ADP + UDP (R00158, EC 2.7.4.22). Catalysed by uridylate kinase: JVX97_27405.
2) UDP <=> UTP. ATP + UDP <=> ADP + UTP (R00156, EC 2.7.4.6). Catalysed by nucleoside-diphosphate kinase: JVX97_04240.
3) UTP => CTP. ATP + UTP + Ammonia <=> ADP + Orthophosphate + CTP (R00571, EC 6.3.4.2). Catalysed by CTP synthase: JVX97_06940. Alternatively: ATP + UTP + L-Glutamine + H2O <=> ADP + Orthophosphate + CTP + L-Glutamate (R00573, EC 6.3.4.2). Catalysed by CTP synthase: JVX97_06940.
4) CTP <=> CDP. ATP + CDP <=> ADP + CTP (R00570, EC 2.7.4.6). Catalysed by nucleoside-diphosphate kinase: JVX97_04240.

Reaction sequence 6:
1) L-Valine <=> 3-Methyl-2-oxobutanoic acid. L-Valine + 2-Oxoglutarate <=> 3-Methyl-2-oxobutanoic acid + L-Glutamate (R01214, EC 2.6.1.42). Catalysed by branched-chain amino acid aminotransferase: JVX97_05405, JVX97_05925, JVX97_22030.
2) 3-Methyl-2-oxobutanoic acid => 2-Dehydropantoate. 5,10-Methylenetetrahydrofolate + 3-Methyl-2-oxobutanoic acid + H2O <=> Tetrahydrofolate + 2-Dehydropantoate (R01226, EC 2.1.2.11). Catalysed by 3-methyl-2-oxobutanoate hydroxymethyltransferase: panB (JVX97_15250).
3) 2-Dehydropantoate => (R)-Pantoate. (R)-Pantoate + NADP+ <=> 2-Dehydropantoate + NADPH + H+ (R02472, EC 1.1.1.169). Catalysed by 2-dehydropantoate 2-reductase: JVX97_09490.
4) New starting compound: L-Aspartate => beta-Alanine. L-Aspartate <=> beta-Alanine + CO2 (R00489, EC 4.1.1.11). Catalysed by aspartate 1-decarboxylase: JVX97_05615.
5) (R)-Pantoate + beta-Alanine => Pantothenate. ATP + (R)-Pantoate + beta-Alanine <=> AMP + Diphosphate + Pantothenate (R02473, EC 6.3.2.1). Catalysed by pantoate--beta-alanine ligase: JVX97_05620.

Reaction sequence 7:
1) Pantothenate => D-4'-Phosphopantothenate. ATP + Pantothenate <=> ADP + D-4'-Phosphopantothenate (R03018, EC 2.7.1.33). Catalysed by type I pantothenate kinase: JVX97_16840.
2) D-4'-Phosphopantothenate => (R)-4'-Phosphopantothenoyl-L-cysteine. CTP + D-4'-Phosphopantothenate + L-Cysteine <=> CMP + Diphosphate + (R)-4'-Phosphopantothenoyl-L-cysteine (R04231, EC 6.3.2.5). Catalysed by phosphopantothenoylcysteine decarboxylase / phosphopantothenate---cysteine ligase: coaBC (JVX97_03525).
3) (R)-4'-Phosphopantothenoyl-L-cysteine => Pantetheine 4'-phosphate. (R)-4'-Phosphopantothenoyl-L-cysteine <=> Pantetheine 4'-phosphate + CO2 (R03269, EC 4.1.1.36). Catalysed by phosphopantothenoylcysteine decarboxylase / phosphopantothenate---cysteine ligase: coaBC.
4) Pantetheine 4'-phosphate => Dephospho-CoA. ATP + Pantetheine 4'-phosphate <=> Diphosphate + Dephospho-CoA (R03035, EC 2.7.7.3). Catalysed by pantetheine-phosphate adenylyltransferase: coaD (JVX97_18715).
5) Dephospho-CoA => CoA. ATP + Dephospho-CoA <=> ADP + CoA (R00130, EC 2.7.1.24). Catalysed by dephospho-CoA kinase: JVX97_12605.

Reaction sequence 8:
1) Pimeloyl-[acyl-carrier protein] => 8-Amino-7-oxononanoate. Pimeloyl-[acyl-carrier protein] + L-Alanine <=> 8-Amino-7-oxononanoate + Acyl-carrier protein + CO2 (R10124, EC 2.3.1.47). Catalysed by 8-amino-7-oxononanoate synthase: JVX97_03410, JVX97_06420, JVX97_07310.
2) New starting compound: Pimeloyl-CoA => 8-Amino-7-oxononanoate. Pimeloyl-CoA + L-Alanine <=> 8-Amino-7-oxononanoate + CoA + CO2 (R03210, EC 2.3.1.47). Catalysed by 8-amino-7-oxononanoate synthase: JVX97_03410, JVX97_06420, JVX97_07310.
3) 8-Amino-7-oxononanoate => 7,8-Diaminononanoate. S-Adenosyl-L-methionine + 8-Amino-7-oxononanoate <=> S-Adenosyl-4-methylthio-2-oxobutanoate + 7,8-Diaminononanoate (R03231, EC 2.6.1.62). Catalysed by adenosylmethionine---8-amino-7-oxononanoate aminotransferase: bioA (JVX97_07315).
4) 7,8-Diaminononanoate => Dethiobiotin. ATP + 7,8-Diaminononanoate + CO2 <=> ADP + Orthophosphate + Dethiobiotin (R03182, EC 6.3.3.3). Catalysed by dethiobiotin synthetase: bioD (JVX97_07295).
5) Dethiobiotin => Biotin. Dethiobiotin + Sulfur donor + 2 S-Adenosyl-L-methionine + 2 e- + 2 H+ <=> Biotin + 2 L-Methionine + 2 5'-Deoxyadenosine (R01078, EC 2.8.1.6). Catalysed by biotin synthase: bioB (JVX97_07320).

Reaction sequence 9:
1) IMP => N6-(1,2-Dicarboxyethyl)-AMP. GTP + IMP + L-Aspartate <=> GDP + Orthophosphate + N6-(1,2-Dicarboxyethyl)-AMP (R01135, EC 6.3.4.4). Catalysed by adenylosuccinate synthase: JVX97_18545, JVX97_26120.
2) N6-(1,2-Dicarboxyethyl)-AMP => AMP. N6-(1,2-Dicarboxyethyl)-AMP <=> Fumarate + AMP (R01083, EC 4.3.2.2). Catalysed by adenylosuccinate lyase: purB (JVX97_06910).
3) AMP => ADP. ATP + AMP <=> 2 ADP (R00127, EC 2.7.4.3). Catalysed by adenylate kinase: JVX97_11870.
4) ADP => ATP. ATP + NDP <=> ADP + Nucleoside triphosphate (R00331, EC 2.7.4.6). Catalysed by nucleoside-diphosphate kinase: JVX97_04240.

Reaction sequence 10:
1) Octanoyl-[acp] => [Lipoyl-carrier protein E2]-N6-octanoyl-L-lysine. Octanoyl-[acp] + Lipoyl-carrier protein E2 <=> [Lipoyl-carrier protein E2]-N6-octanoyl-L-lysine + Acyl-carrier protein (R12427, EC 2.3.1.181). Catalysed by lipoyl(octanoyl) transferase: lipB (JVX97_04480).
2) [Lipoyl-carrier protein E2]-N6-octanoyl-L-lysine => Enzyme N6-(dihydrolipoyl)lysine. [Lipoyl-carrier protein E2]-N6-octanoyl-L-lysine + [Fe-S] cluster scaffold protein carrying a [4Fe-4S]2+ cluster + 2 S-Adenosyl-L-methionine + 2 Reduced [2Fe-2S] ferredoxin + 8 H+ <=> Enzyme N6-(dihydrolipoyl)lysine + [Fe-S] cluster scaffold protein + 2 Hydrogen sulfide + 4 Fe2+ + 2 L-Methionine + 2 5'-Deoxyadenosine + 2 Oxidized [2Fe-2S] ferredoxin (R12423, EC 2.8.1.8). Catalysed by lipoyl synthase: lipA (JVX97_28655).
3) From the substrate of step 1: Octanoyl-[acp] => [Glycine cleavage system H]-N6-octanoyl-L-lysine. Octanoyl-[acp] + Glycine cleavage system H <=> [Glycine cleavage system H]-N6-octanoyl-L-lysine + Acyl-carrier protein (R12428, EC 2.3.1.181). Catalysed by lipoyl(octanoyl) transferase: lipB.
4) [Glycine cleavage system H]-N6-octanoyl-L-lysine => Dihydrolipoylprotein. [Glycine cleavage system H]-N6-octanoyl-L-lysine + [Fe-S] cluster scaffold protein carrying a [4Fe-4S]2+ cluster + 2 S-Adenosyl-L-methionine + 2 Reduced [2Fe-2S] ferredoxin + 8 H+ <=> Dihydrolipoylprotein + [Fe-S] cluster scaffold protein + 2 Hydrogen sulfide + 4 Fe2+ + 2 L-Methionine + 2 5'-Deoxyadenosine + 2 Oxidized [2Fe-2S] ferredoxin (R12424, EC 2.8.1.8). Catalysed by lipoyl synthase: lipA.

Reaction sequence 11 (genes listed for only part of it):
1) GTP => 2,5-Diamino-6-(5-phospho-D-ribosylamino)pyrimidin-4(3H)-one. GTP + 4 H2O <=> Formate + 2,5-Diamino-6-(5-phospho-D-ribosylamino)pyrimidin-4(3H)-one + 2 Orthophosphate (R00425, EC 3.5.4.25). Catalysed by 3,4-dihydroxy 2-butanone 4-phosphate synthase / GTP cyclohydrolase II: JVX97_06720.
2) 2,5-Diamino-6-(5-phospho-D-ribosylamino)pyrimidin-4(3H)-one => 5-Amino-6-(5'-phosphoribosylamino)uracil. 2,5-Diamino-6-(5-phospho-D-ribosylamino)pyrimidin-4(3H)-one + H2O <=> 5-Amino-6-(5'-phosphoribosylamino)uracil + Ammonia (R03459, EC 3.5.4.26). Catalysed by diaminohydroxyphosphoribosylaminopyrimidine deaminase / 5-amino-6-(5-phosphoribosylamino)uracil reductase: ribD (JVX97_12150).
3) 5-Amino-6-(5'-phosphoribosylamino)uracil => 5-Amino-6-(5'-phospho-D-ribitylamino)uracil. 5-Amino-6-(5'-phospho-D-ribitylamino)uracil + NADP+ <=> 5-Amino-6-(5'-phosphoribosylamino)uracil + NADPH + H+ (R03458, EC 1.1.1.193). Catalysed by diaminohydroxyphosphoribosylaminopyrimidine deaminase / 5-amino-6-(5-phosphoribosylamino)uracil reductase: ribD.
4) 5-Amino-6-(5'-phospho-D-ribitylamino)uracil => 5-Amino-6-(1-D-ribitylamino)uracil. Reaction R07280. No gene is listed for this step.
5) New starting compound: D-Ribulose 5-phosphate => L-3,4-Dihydroxybutan-2-one 4-phosphate. D-Ribulose 5-phosphate <=> L-3,4-Dihydroxybutan-2-one 4-phosphate + Formate (R07281, EC 4.1.99.12). Catalysed by 3,4-dihydroxy 2-butanone 4-phosphate synthase: ribB (JVX97_18900); 3,4-dihydroxy 2-butanone 4-phosphate synthase / GTP cyclohydrolase II: JVX97_06720.
6) 5-Amino-6-(1-D-ribitylamino)uracil + L-3,4-Dihydroxybutan-2-one 4-phosphate => 6,7-Dimethyl-8-(D-ribityl)lumazine. 5-Amino-6-(1-D-ribitylamino)uracil + L-3,4-Dihydroxybutan-2-one 4-phosphate <=> 6,7-Dimethyl-8-(D-ribityl)lumazine + 2 H2O + Orthophosphate (R04457, EC 2.5.1.78). Catalysed by 6,7-dimethyl-8-ribityllumazine synthase: JVX97_01245.
7) 6,7-Dimethyl-8-(D-ribityl)lumazine => Riboflavin. 2 6,7-Dimethyl-8-(D-ribityl)lumazine <=> Riboflavin + 5-Amino-6-(1-D-ribitylamino)uracil (R00066, EC 2.5.1.9). Catalysed by riboflavin synthase: JVX97_21555.
8) Riboflavin => FMN. ATP + Riboflavin <=> ADP + FMN (R00549, EC 2.7.1.26). Catalysed by riboflavin kinase / FMN adenylyltransferase: JVX97_12405.
9) FMN => FAD. ATP + FMN <=> Diphosphate + FAD (R00161, EC 2.7.7.2). Catalysed by riboflavin kinase / FMN adenylyltransferase: JVX97_12405.

Reaction sequence 12 (genes listed for only part of it):
1) Malonyl-[acyl-carrier protein] => Malonyl-[acp] methyl ester. S-Adenosyl-L-methionine + Malonyl-[acyl-carrier protein] <=> S-Adenosyl-L-homocysteine + Malonyl-[acp] methyl ester (R09543, EC 2.1.1.197). Catalysed by malonyl-CoA O-methyltransferase: bioC (JVX97_07300).
2) Malonyl-[acp] methyl ester => 3-Ketoglutaryl-[acp] methyl ester. Malonyl-[acp] methyl ester + Malonyl-[acyl-carrier protein] <=> 3-Ketoglutaryl-[acp] methyl ester + CO2 + Acyl-carrier protein (R10115, EC 2.3.1.179, 2.3.1.41). Catalysed by 3-oxoacyl-[acyl-carrier-protein] synthase I: JVX97_21150, JVX97_21850, JVX97_21890; 3-oxoacyl-[acyl-carrier-protein] synthase II: fabF (JVX97_00700), fabF (JVX97_22430).
3) 3-Ketoglutaryl-[acp] methyl ester => 3-Hydroxyglutaryl-[acp] methyl ester. 3-Ketoglutaryl-[acp] methyl ester + NADPH + H+ <=> 3-Hydroxyglutaryl-[acp] methyl ester + NADP+ (R10116, EC 1.1.1.100). Catalysed by 3-oxoacyl-[acyl-carrier protein] reductase: JVX97_07235, fabG (JVX97_21845), fabG (JVX97_21975).
4) 3-Hydroxyglutaryl-[acp] methyl ester => Enoylglutaryl-[acp] methyl ester. 3-Hydroxyglutaryl-[acp] methyl ester <=> Enoylglutaryl-[acp] methyl ester + H2O (R10117, EC 4.2.1.59). Catalysed by 3-hydroxyacyl-[acyl-carrier-protein] dehydratase: JVX97_21155, JVX97_21915.
5) Enoylglutaryl-[acp] methyl ester => Glutaryl-[acp] methyl ester. Reaction R10118. No gene is listed for this step.
6) Glutaryl-[acp] methyl ester => 3-Ketopimeloyl-[acp] methyl ester. Glutaryl-[acp] methyl ester + Malonyl-[acyl-carrier protein] <=> 3-Ketopimeloyl-[acp] methyl ester + CO2 + Acyl-carrier protein (R10119, EC 2.3.1.179, 2.3.1.41). Catalysed by 3-oxoacyl-[acyl-carrier-protein] synthase I: JVX97_21150, JVX97_21850, JVX97_21890; 3-oxoacyl-[acyl-carrier-protein] synthase II: fabF.
7) 3-Ketopimeloyl-[acp] methyl ester => 3-Hydroxypimeloyl-[acp] methyl ester. 3-Ketopimeloyl-[acp] methyl ester + NADPH + H+ <=> 3-Hydroxypimeloyl-[acp] methyl ester + NADP+ (R10120, EC 1.1.1.100). Catalysed by 3-oxoacyl-[acyl-carrier protein] reductase: JVX97_07235, fabG.
8) 3-Hydroxypimeloyl-[acp] methyl ester => Enoylpimeloyl-[acp] methyl ester. 3-Hydroxypimeloyl-[acp] methyl ester <=> Enoylpimeloyl-[acp] methyl ester + H2O (R10121, EC 4.2.1.59). Catalysed by 3-hydroxyacyl-[acyl-carrier-protein] dehydratase: JVX97_21155, JVX97_21915.
9) Enoylpimeloyl-[acp] methyl ester => Pimeloyl-[acyl-carrier protein] methyl ester. Reaction R10122. No gene is listed for this step.
10) Pimeloyl-[acyl-carrier protein] methyl ester => Pimeloyl-[acyl-carrier protein]. Reaction R09725. No gene is listed for this step.

Reaction sequence 13 (genes listed for only part of it):
1) L-Glutamyl-tRNA(Glu) => (S)-4-Amino-5-oxopentanoate. Reaction R04109 (hemA), as in step 2 of reaction sequence 1.
2) (S)-4-Amino-5-oxopentanoate => 5-Aminolevulinate. Reaction R02272 (hemL, JVX97_02430, JVX97_22230), as in step 3 of reaction sequence 1.
3) 5-Aminolevulinate => Porphobilinogen. Reaction R00036 (hemB), as in step 4 of reaction sequence 1.
4) Porphobilinogen => Hydroxymethylbilane. Reaction R00084 (hemC), as in step 5 of reaction sequence 1.
5) Hydroxymethylbilane => Uroporphyrinogen III. Reaction R03165 (JVX97_04795), as in step 6 of reaction sequence 1.
6) Uroporphyrinogen III => Precorrin 2. 2 S-Adenosyl-L-methionine + Uroporphyrinogen III <=> 2 S-Adenosyl-L-homocysteine + Precorrin 2 (R03194, EC 2.1.1.107). Catalysed by uroporphyrin-III C-methyltransferase: cobA (JVX97_18600).
7) Precorrin 2 => Sirohydrochlorin. Precorrin 2 + NAD+ <=> Sirohydrochlorin + NADH + H+ (R03947, EC 1.3.1.76). Catalysed by precorrin-2 dehydrogenase: JVX97_18605.
8) Sirohydrochlorin => Siroheme. Reaction R02864. No gene is listed for this step.

Reaction sequence 14 (genes listed for only part of it):
1) Sulfur-carrier protein => Adenylyl-[sulfur-carrier protein]. Reaction R07459. No gene is listed for this step.
2) Adenylyl-[sulfur-carrier protein] => Thiocarboxy-[sulfur-carrier protein]. Reaction R07461. No gene is listed for this step.
3) New starting compound: L-Tyrosine => Iminoglycine. L-Tyrosine + S-Adenosyl-L-methionine + Reduced acceptor <=> Iminoglycine + 4-Cresol + 5'-Deoxyadenosine + L-Methionine + Acceptor (R10246, EC 4.1.99.19). Catalysed by 2-iminoacetate synthase: thiH (JVX97_13425).
4) 1-Deoxy-D-xylulose 5-phosphate + Iminoglycine + Thiocarboxy-[sulfur-carrier protein] => 2-[(2R,5Z)-2-Carboxy-4-methylthiazol-5(2H)-ylidene]ethyl phosphate. 1-Deoxy-D-xylulose 5-phosphate + Iminoglycine + Thiocarboxy-[sulfur-carrier protein] <=> 2-[(2R,5Z)-2-Carboxy-4-methylthiazol-5(2H)-ylidene]ethyl phosphate + Sulfur-carrier protein + 2 H2O (R10247, EC 2.8.1.10). Catalysed by thiazole synthase: JVX97_13430.
5) 2-[(2R,5Z)-2-Carboxy-4-methylthiazol-5(2H)-ylidene]ethyl phosphate => 2-(2-Carboxy-4-methylthiazol-5-yl)ethyl phosphate. Reaction R09977. No gene is listed for this step.
6) New starting compound: Aminoimidazole ribotide => 4-Amino-2-methyl-5-(phosphooxymethyl)pyrimidine. Aminoimidazole ribotide + S-Adenosyl-L-methionine <=> 4-Amino-2-methyl-5-(phosphooxymethyl)pyrimidine + 5'-Deoxyadenosine + L-Methionine + Formate + CO (R03472, EC 4.1.99.17). Catalysed by phosphomethylpyrimidine synthase: thiC (JVX97_13445).
7) 4-Amino-2-methyl-5-(phosphooxymethyl)pyrimidine => 4-Amino-5-hydroxymethyl-2-methylpyrimidine diphosphate. ATP + 4-Amino-2-methyl-5-(phosphooxymethyl)pyrimidine <=> ADP + 4-Amino-5-hydroxymethyl-2-methylpyrimidine diphosphate (R04509, EC 2.7.4.7). Catalysed by hydroxymethylpyrimidine/phosphomethylpyrimidine kinase: thiD (JVX97_11690).
8) 4-Amino-5-hydroxymethyl-2-methylpyrimidine diphosphate + 2-(2-Carboxy-4-methylthiazol-5-yl)ethyl phosphate => Thiamin monophosphate. 4-Amino-5-hydroxymethyl-2-methylpyrimidine diphosphate + 2-(2-Carboxy-4-methylthiazol-5-yl)ethyl phosphate <=> Thiamin monophosphate + Diphosphate + CO2 (R10712, EC 2.5.1.3). Catalysed by thiamine-phosphate pyrophosphorylase: thiE (JVX97_11695), JVX97_13435, JVX97_13440.
9) Thiamin monophosphate => Thiamin diphosphate. ATP + Thiamin monophosphate <=> ADP + Thiamin diphosphate (R00617, EC 2.7.4.16). Catalysed by thiamine-monophosphate kinase: thiL (JVX97_03070).

Reaction sequence 15:
1) L-Glutamine => Carbamoyl phosphate. 2 ATP + L-Glutamine + HCO3- + H2O <=> 2 ADP + Orthophosphate + L-Glutamate + Carbamoyl phosphate (R00575, EC 6.3.5.5). Catalysed by carbamoyl-phosphate synthase large subunit: carB (JVX97_28665); carbamoyl-phosphate synthase small subunit: carA (JVX97_11890).
2) Carbamoyl phosphate => N-Carbamoyl-L-aspartate. Carbamoyl phosphate + L-Aspartate <=> Orthophosphate + N-Carbamoyl-L-aspartate (R01397, EC 2.1.3.2). Catalysed by aspartate carbamoyltransferase catalytic subunit: JVX97_06295.
3) N-Carbamoyl-L-aspartate => (S)-Dihydroorotate. (S)-Dihydroorotate + H2O <=> N-Carbamoyl-L-aspartate (R01993, EC 3.5.2.3). Catalysed by dihydroorotase: JVX97_12170, JVX97_23605.
4) (S)-Dihydroorotate => Orotate. (S)-Dihydroorotate + Quinone <=> Orotate + Hydroquinone (R01868, EC 1.3.5.2). Catalysed by dihydroorotate dehydrogenase: JVX97_16685.
5) Orotate + 5-Phospho-alpha-D-ribose 1-diphosphate => Orotidine 5'-phosphate. Orotidine 5'-phosphate + Diphosphate <=> Orotate + 5-Phospho-alpha-D-ribose 1-diphosphate (R01870, EC 2.4.2.10). Catalysed by orotate phosphoribosyltransferase: JVX97_12065.
6) Orotidine 5'-phosphate => UMP. Orotidine 5'-phosphate <=> UMP + CO2 (R00965, EC 4.1.1.23). Catalysed by orotidine-5'-phosphate decarboxylase: pyrF (JVX97_15265).

Reaction sequence 16 (genes listed for only part of it):
1) Tetrahydrofolate => 5,10-Methylenetetrahydrofolate. 5,10-Methylenetetrahydrofolate + Glycine + H2O <=> Tetrahydrofolate + L-Serine (R00945, EC 2.1.2.1). Catalysed by glycine hydroxymethyltransferase: JVX97_27455.
2) 5,10-Methylenetetrahydrofolate <=> 5,10-Methenyltetrahydrofolate. 5,10-Methylenetetrahydrofolate + NADP+ <=> 5,10-Methenyltetrahydrofolate + NADPH (R01220, EC 1.5.1.5). Catalysed by methylenetetrahydrofolate dehydrogenase (NADP+) / methenyltetrahydrofolate cyclohydrolase: JVX97_07450.
3) 5,10-Methenyltetrahydrofolate <=> 10-Formyltetrahydrofolate. 5,10-Methenyltetrahydrofolate + H2O <=> 10-Formyltetrahydrofolate + H+ (R01655, EC 3.5.4.9). Catalysed by methylenetetrahydrofolate dehydrogenase (NADP+) / methenyltetrahydrofolate cyclohydrolase: JVX97_07450.
4) 10-Formyltetrahydrofolate => Tetrahydrofolate. Reaction R00943. No gene is listed for this step.

Further reactions:
  1,4-Dihydroxy-2-naphthoyl-CoA => 1,4-Dihydroxy-2-naphthoate. 1,4-Dihydroxy-2-naphthoyl-CoA + H2O <=> 1,4-Dihydroxy-2-naphthoate + CoA (R07262, EC 3.1.2.28). Catalysed by 1,4-dihydroxy-2-naphthoyl-CoA hydrolase: JVX97_04695.
  Demethylmenaquinol => Menaquinol. Demethylmenaquinol + S-Adenosyl-L-methionine <=> Menaquinol + S-Adenosyl-L-homocysteine (R09736, EC 2.1.1.163). Catalysed by demethylmenaquinone methyltransferase / 2-methoxy-6-polyprenyl-1,4-benzoquinol methylase: ubiE (JVX97_12355).
  4-Hydroxybenzoate + all-trans-Polyprenyl diphosphate => 4-Hydroxy-3-polyprenylbenzoate. all-trans-Polyprenyl diphosphate + 4-Hydroxybenzoate <=> 4-Hydroxy-3-polyprenylbenzoate + Diphosphate (R05000, EC 2.5.1.39). Catalysed by 4-hydroxybenzoate polyprenyltransferase: JVX97_21675.
  4-Hydroxy-3-polyprenylbenzoate => 2-Polyprenylphenol. 2-Polyprenylphenol + CO2 <=> 4-Hydroxy-3-polyprenylbenzoate (R04985, EC 4.1.1.98). Catalysed by 4-hydroxy-3-polyprenylbenzoate decarboxylase: JVX97_07150; flavin prenyltransferase: JVX97_12165.
  2-Methoxy-6-all-trans-polyprenyl-1,4-benzoquinol => 5-Methoxy-2-methyl-3-(all-trans-polyprenyl)benzene-1,4-diol. S-Adenosyl-L-methionine + 2-Methoxy-6-all-trans-polyprenyl-1,4-benzoquinol <=> S-Adenosyl-L-homocysteine + 5-Methoxy-2-methyl-3-(all-trans-polyprenyl)benzene-1,4-diol (R09737, EC 2.1.1.201). Catalysed by demethylmenaquinone methyltransferase / 2-methoxy-6-polyprenyl-1,4-benzoquinol methylase: ubiE.
  Coproporphyrin III => Fe-coproporphyrin III. Fe-coproporphyrin III + 2 H+ <=> Coproporphyrin III + Fe2+ (R11329, EC 4.99.1.9). Catalysed by protoporphyrin/coproporphyrin ferrochelatase: hemH.
  D-Fructose 6-phosphate => D-Mannose 6-phosphate. D-Mannose 6-phosphate <=> D-Fructose 6-phosphate (R00772, EC 5.3.1.8). Catalysed by mannose-6-phosphate isomerase: JVX97_06605.
  UDP-glucose => UDP-glucuronate. UDP-glucose + H2O + 2 NAD+ <=> UDP-glucuronate + 2 NADH + 2 H+ (R00286, EC 1.1.1.22). Catalysed by UDPglucose 6-dehydrogenase: JVX97_02335, JVX97_04320.
  L-Gulonate => L-Gulono-1,4-lactone. L-Gulono-1,4-lactone + H2O <=> L-Gulonate (R02933, EC 3.1.1.17). Catalysed by gluconolactonase: JVX97_15015, JVX97_22235.
  2-Oxo-3-hydroxy-4-phosphobutanoate <=> O-Phospho-4-hydroxy-L-threonine. O-Phospho-4-hydroxy-L-threonine + 2-Oxoglutarate <=> 2-Oxo-3-hydroxy-4-phosphobutanoate + L-Glutamate (R05085, EC 2.6.1.52). Catalysed by phosphoserine aminotransferase: serC (JVX97_21780).
  3-Amino-2-oxopropyl phosphate => Pyridoxine phosphate. 3-Amino-2-oxopropyl phosphate + 1-Deoxy-D-xylulose 5-phosphate <=> Pyridoxine phosphate + Orthophosphate + 2 H2O (R05838, EC 2.6.99.2). Catalysed by pyridoxine 5-phosphate synthase: JVX97_04675.
  Pyridoxine phosphate => Pyridoxal phosphate. Pyridoxine phosphate + Oxygen <=> Hydrogen peroxide + Pyridoxal phosphate (R00278, EC 1.4.3.5). Catalysed by pyridoxamine 5'-phosphate oxidase: pdxH (JVX97_18765).
  Thiamin monophosphate => Thiamine. Thiamin monophosphate + H2O <=> Thiamine + Orthophosphate (R02135, EC 3.1.3.1). Catalysed by alkaline phosphatase: JVX97_16960, JVX97_28295.
  3-Aminopropanal => beta-Alanine. 3-Aminopropanal + NAD+ + H2O <=> beta-Alanine + NADH + H+ (R00904, EC 1.2.1.3). Catalysed by aldehyde dehydrogenase (NAD+): JVX97_14765, JVX97_26895.
  8-Amino-7-(carboxyamino)nonanoate => Dethiobiotin. 8-Amino-7-(carboxyamino)nonanoate + ATP <=> Dethiobiotin + ADP + Orthophosphate (R12934, EC 6.3.3.3). Catalysed by dethiobiotin synthetase: bioD.
  gamma-L-Glutamyl-L-cysteine => Glutathione. ATP + gamma-L-Glutamyl-L-cysteine + Glycine <=> ADP + Orthophosphate + Glutathione (R00497, EC 6.3.2.3). Catalysed by glutathione synthase: JVX97_22850.
  Chorismate => 4-Amino-4-deoxychorismate. Chorismate + L-Glutamine <=> 4-Amino-4-deoxychorismate + L-Glutamate (R01716, EC 2.6.1.85). Catalysed by para-aminobenzoate synthetase component I: JVX97_18540.
  Phylloquinone => Phylloquinol. Phylloquinone + NADH + H+ <=> Phylloquinol + NAD+ (R03816, EC 1.6.5.2). Catalysed by NAD(P)H dehydrogenase (quinone): JVX97_13840, JVX97_26115.
  Heme => Heme O. Heme + H2O + trans,trans-Farnesyl diphosphate <=> Heme O + Diphosphate (R07411, EC 2.5.1.141). Catalysed by heme o synthase: cyoE (JVX97_27960).
  Heme O => Heme A. Heme O + H2O + 2 Acceptor <=> Heme A + 2 Reduced acceptor (R07412, EC 1.17.99.9). Catalysed by heme a synthase: JVX97_27965.
  GTP => 7,8-Dihydroneopterin 3'-triphosphate. GTP + H2O <=> 7,8-Dihydroneopterin 3'-triphosphate + Formate (R00424, EC 3.5.4.16). Catalysed by GTP cyclohydrolase IA: folE.
  7,8-Dihydroneopterin 3'-triphosphate => 6-Pyruvoyltetrahydropterin. 7,8-Dihydroneopterin 3'-triphosphate <=> 6-Pyruvoyltetrahydropterin + Triphosphate (R04286, EC 4.2.3.12). Catalysed by 6-pyruvoyltetrahydropterin/6-carboxytetrahydropterin synthase: JVX97_03225.
  4-Methyl-5-(2-phosphooxyethyl)thiazole + 4-Amino-5-hydroxymethyl-2-methylpyrimidine diphosphate => Thiamin monophosphate. 4-Amino-5-hydroxymethyl-2-methylpyrimidine diphosphate + 4-Methyl-5-(2-phosphooxyethyl)thiazole <=> Diphosphate + Thiamin monophosphate (R03223, EC 2.5.1.3). Catalysed by thiamine-phosphate pyrophosphorylase: thiE, JVX97_13435, JVX97_13440.
  Menaquinone => Menaquinol. Menaquinone + H+ + NADH <=> Menaquinol + NAD+ (R02964, EC 1.6.5.2). Catalysed by NAD(P)H dehydrogenase (quinone): JVX97_13840, JVX97_26115.
  NAD+ => NADP+. ATP + NAD+ <=> ADP + NADP+ (R00104, EC 2.7.1.23). Catalysed by NAD+ kinase: JVX97_23085.
  Dihydrofolate <=> Folate. Dihydrofolate + NAD+ <=> Folate + NADH + H+ (R02235, EC 1.5.1.3). Catalysed by dihydrofolate reductase: JVX97_26290.
  Folate => Tetrahydrofolate. Tetrahydrofolate + 2 NAD+ <=> Folate + 2 NADH + 2 H+ (R00937, EC 1.5.1.3). Catalysed by dihydrofolate reductase: JVX97_26290.
  Tetrahydrofolate <=> THF-L-glutamate. ATP + Tetrahydrofolate + L-Glutamate <=> ADP + Orthophosphate + THF-L-glutamate (R00942, EC 6.3.2.17). Catalysed by dihydrofolate synthase / folylpolyglutamate synthase: JVX97_06330.
  Folate => Tetrahydrofolate. Tetrahydrofolate + 2 NADP+ <=> Folate + 2 NADPH + 2 H+ (R00940, EC 1.5.1.3). Catalysed by dihydrofolate reductase: JVX97_26290.
  Dihydrofolate <=> Folate. Dihydrofolate + NADP+ <=> Folate + NADPH + H+ (R02236, EC 1.5.1.3). Catalysed by dihydrofolate reductase: JVX97_26290.
  Thiamine => 5-(2-Hydroxyethyl)-4-methylthiazole + 4-Amino-5-hydroxymethyl-2-methylpyrimidine. Thiamine + H2O <=> 4-Amino-5-hydroxymethyl-2-methylpyrimidine + 5-(2-Hydroxyethyl)-4-methylthiazole + H+ (R02133, EC 3.5.99.2). Catalysed by thiaminase (transcriptional activator TenA): tenA (JVX97_11685).
  4-Amino-5-hydroxymethyl-2-methylpyrimidine => 4-Amino-2-methyl-5-(phosphooxymethyl)pyrimidine. ATP + 4-Amino-5-hydroxymethyl-2-methylpyrimidine <=> ADP + 4-Amino-2-methyl-5-(phosphooxymethyl)pyrimidine (R03471, EC 2.7.1.49). Catalysed by hydroxymethylpyrimidine/phosphomethylpyrimidine kinase: thiD.
  5-(2-Hydroxyethyl)-4-methylthiazole => 4-Methyl-5-(2-phosphooxyethyl)thiazole. ATP + 5-(2-Hydroxyethyl)-4-methylthiazole <=> ADP + 4-Methyl-5-(2-phosphooxyethyl)thiazole (R04448, EC 2.7.1.50). Catalysed by hydroxyethylthiazole kinase: thiM (JVX97_11700).
  Enzyme N6-(dihydrolipoyl)lysine <=> Enzyme N6-(lipoyl)lysine. Enzyme N6-(dihydrolipoyl)lysine + NAD+ <=> Enzyme N6-(lipoyl)lysine + NADH + H+ (R07618, EC 1.8.1.4). Catalysed by dihydrolipoyl dehydrogenase: lpdA (JVX97_08915), lpdA (JVX97_27675), lpdA (JVX97_27690).
  L-Methionine => S-Adenosyl-L-methionine. Orthophosphate + Diphosphate + S-Adenosyl-L-methionine <=> ATP + L-Methionine + H2O (R00177, EC 2.5.1.6). Catalysed by S-adenosylmethionine synthetase: JVX97_03715.
  Nicotinate => Nicotinate D-ribonucleotide. Nicotinate D-ribonucleotide + Diphosphate + ADP + Orthophosphate <=> Nicotinate + 5-Phospho-alpha-D-ribose 1-diphosphate + ATP + H2O + H+ (R01724, EC 6.3.4.21). Catalysed by nicotinate phosphoribosyltransferase: pncB (JVX97_23820).
  3-(4-Hydroxyphenyl)pyruvate => Homogentisate. 3-(4-Hydroxyphenyl)pyruvate + Oxygen <=> Homogentisate + CO2 (R02521, EC 1.13.11.27). Catalysed by 4-hydroxyphenylpyruvate dioxygenase: hppD (JVX97_22870).
  L-Cysteine => [Enzyme]-S-sulfanylcysteine. [Enzyme]-cysteine + L-Cysteine <=> [Enzyme]-S-sulfanylcysteine + L-Alanine (R07460, EC 2.8.1.7). Catalysed by cysteine desulfurase: JVX97_11795, JVX97_26220.
  Octanoic acid => [Lipoyl-carrier protein E2]-N6-octanoyl-L-lysine. ATP + Octanoic acid + Lipoyl-carrier protein E2 <=> [Lipoyl-carrier protein E2]-N6-octanoyl-L-lysine + AMP + Diphosphate (R12429, EC 6.3.1.20). Catalysed by lipoate---protein ligase: JVX97_22845.
  7,8-Dihydrobiopterin => Tetrahydrobiopterin. Tetrahydrobiopterin + NADP+ <=> 7,8-Dihydrobiopterin + NADPH + H+ (R11765, EC 1.5.1.3). Catalysed by dihydrofolate reductase: JVX97_26290.
  THF-polyglutamate <=> THF-polyglutamate. ATP + THF-polyglutamate(n) + L-Glutamate <=> ADP + Orthophosphate + THF-polyglutamate(n+1) (R04241, EC 6.3.2.17). Catalysed by dihydrofolate synthase / folylpolyglutamate synthase: JVX97_06330.

The pathway described above: Biosynthesis of cofactors - Sphingobacterium siyangense
KEGG pathway ssiy01240
Class: Pathway map

Modules complete in this genome:
  Tetrahydrofolate biosynthesis, GTP => THF (M00126)
  Adenine ribonucleotide biosynthesis, IMP => ADP,ATP (M00049)
  Pyrimidine ribonucleotide biosynthesis, UMP => UDP/UTP,CDP/CTP (M00052)
  NAD biosynthesis, aspartate => quinolinate => NAD (M00115)
  Pantothenate biosynthesis, valine/L-aspartate => pantothenate (M00119)
  Coenzyme A biosynthesis, pantothenate => CoA (M00120)
  Heme biosynthesis, plants and bacteria, glutamate => heme (M00121)
  Biotin biosynthesis, pimeloyl-ACP/CoA => biotin (M00123)
  Lipoic acid biosynthesis, plants and bacteria, octanoyl-ACP => dihydrolipoyl-E2/H (M00881)
  Menaquinone biosynthesis, futalosine pathway (M00930)
